# Cardiolipin Biosynthesis CL(11:0/22:0/i-22:0/a-25:0) (SMP0185631)

Organism: Homo sapiens
Category: Metabolite Pathway / Metabolic

## Description
Cardiolipin (CL) is an important component of the inner mitochondrial membrane where it constitutes about 20% of the total lipid composition. It is essential for the optimal function of numerous enzymes that are involved in mitochondrial energy metabolism (Wikipedia). Cardiolipin biosynthesis occurs mainly in the mitochondria, but there also exists an alternative synthesis route for CDP-diacylglycerol that takes place in the endoplasmic reticulum. This second route may supplement this pathway. All membrane-localized enzymes are coloured dark green in the image. First, dihydroxyacetone phosphate (or glycerone phosphate) from glycolysis is used by the cytosolic enzyme glycerol-3-phosphate dehydrogenase [NAD(+)] to synthesize sn-glycerol 3-phosphate. Second, the mitochondrial outer membrane enzyme glycerol-3-phosphate acyltransferase esterifies an acyl-group to the sn-1 position of sn-glycerol 3-phosphate to form 1-acyl-sn-glycerol 3-phosphate (lysophosphatidic acid or LPA). Third, the enzyme 1-acyl-sn-glycerol-3-phosphate acyltransferase converts LPA into phosphatidic acid (PA or 1,2-diacyl-sn-glycerol 3-phosphate) by esterifying an acyl-group to the sn-2 position of the glycerol backbone. PA is then transferred to the inner mitochondrial membrane to continue cardiolipin synthesis. Fourth, magnesium-dependent phosphatidate cytidylyltransferase catalyzes the conversion of PA into CDP-diacylglycerol. Fifth, CDP-diacylglycerol--glycerol-3-phosphate 3-phosphatidyltransferase synthesizes phosphatidylglycerophosphate (PGP). Sixth, phosphatidylglycerophosphatase and protein-tyrosine phosphatase dephosphorylates PGP to form phosphatidylglycerol (PG). Last, cardiolipin synthase catalyzes the synthesis of cardiolipin by transferring a phosphatidyl group from a second CDP-diacylglycerol to PG. It requires a divalent metal cation cofactor.

## Proteins
Glycerol-3-phosphate dehydrogenase [NAD(+)], cytoplasmic (GPD1, P21695); 1-Acyl-sn-glycerol-3-phosphate acyltransferase epsilon (AGPAT5, Q9NUQ2); Phosphatidate cytidylyltransferase 2 (CDS2, O95674); CDP-diacylglycerol--glycerol-3-phosphate 3-phosphatidyltransferase, mitochondrial (PGS1, Q32NB8); Phosphatidylglycerophosphatase and protein-tyrosine phosphatase 1 (PTPMT1, Q8WUK0); Cardiolipin synthase (CRLS1, Q9UJA2); Glycerol-3-phosphate acyltransferase

## Genes in the diagram
GPAM

## Metabolites
CDP-DG(i-22:0/a-25:0); Coenzyme A; Cytidine monophosphate; Cytidine triphosphate; Dihydroxyacetone phosphate; Docosanoyl-CoA; Glycerol 3-phosphate; Hydrogen Ion; NAD; NADH; PG(16:0/16:0); Phosphate; Pyrophosphate; Undecanoyl-CoA; Water

## Reactions among these elements
1. Dihydroxyacetone phosphate + NADH => Glycerol 3-phosphate + NAD; enzyme: Glycerol-3-phosphate dehydrogenase [NAD(+)], cytoplasmic (GPD1)

## References
PMID 16678169, PMID 21173190, PMID 22409430, PMID 18238778, PMID 16460752, PMID 24549054, PMID 7772607, PMID 14702039, PMID 17974005